# Cardiolipin Biosynthesis CL(16:0/16:1(9Z)/16:0/18:2(9Z,12Z)) (SMP0092528, PW093549)

Organism: Rattus norvegicus
Category: Metabolic

## Summary
Cardiolipin (CL) is an important component of the inner mitochondrial membrane where it constitutes about 20% of the total lipid composition. It is essential for the optimal function of numerous enzymes that are involved in mitochondrial energy metabolism (Wikipedia). Cardiolipin biosynthesis occurs mainly in the mitochondria, but there also exists an alternative synthesis route for CDP-diacylglycerol that takes place in the endoplasmic reticulum. This second route may supplement this pathway. All membrane-localized enzymes are coloured dark green in the image. First, dihydroxyacetone phosphate (or glycerone phosphate) from glycolysis is used by the cytosolic enzyme glycerol-3-phosphate dehydrogenase [NAD(+)] to synthesize sn-glycerol 3-phosphate. Second, the mitochondrial outer membrane enzyme glycerol-3-phosphate acyltransferase esterifies an acyl-group to the sn-1 position of sn-glycerol 3-phosphate to form 1-acyl-sn-glycerol 3-phosphate (lysophosphatidic acid or LPA). Third, the enzyme 1-acyl-sn-glycerol-3-phosphate acyltransferase converts LPA into phosphatidic acid (PA or 1,2-diacyl-sn-glycerol 3-phosphate) by esterifying an acyl-group to the sn-2 position of the glycerol backbone. PA is then transferred to the inner mitochondrial membrane to continue cardiolipin synthesis. Fourth, magnesium-dependent phosphatidate cytidylyltransferase catalyzes the conversion of PA into CDP-diacylglycerol. Fifth, CDP-diacylglycerol--glycerol-3-phosphate 3-phosphatidyltransferase synthesizes phosphatidylglycerophosphate (PGP). Sixth, phosphatidylglycerophosphatase and protein-tyrosine phosphatase dephosphorylates PGP to form phosphatidylglycerol (PG). Last, cardiolipin synthase catalyzes the synthesis of cardiolipin by transferring a phosphatidyl group from a second CDP-diacylglycerol to PG. It requires a divalent metal cation cofactor.

## Proteins
Phosphatidate cytidylyltransferase (Cds2, G3V8W2); Phosphatidylglycerophosphatase and protein-tyrosine phosphatase 1 (Ptpmt1, G3V7B6); CDP-diacylglycerol--glycerol-3-phosphate 3-phosphatidyltransferase (Pgs1, D4A5W8); Cardiolipin synthase (CMP-forming) (Crls1, Q5U2V5); Glycerol-3-phosphate dehydrogenase [NAD(+)] (Gpd1l, D3ZAP9); Glycerol-3-phosphate acyltransferase 2, mitochondrial (Gpat2, D3ZI76); 1-acylglycerol-3-phosphate O-acyltransferase 1

## Metabolites
CDP-DG(16:0/16:1(9Z)); CDP-DG(16:0/18:2(9Z,12Z)); CL(16:0/16:1(9Z)/16:0/18:2(9Z,12Z)); Coenzyme A; Cytidine monophosphate; Cytidine triphosphate; Dihydroxyacetone phosphate; Glycerol 3-phosphate; Hydrogen Ion; LPA(16:0/0:0); NAD; NADH; PA(16:0/16:1(9Z)); PG(16:0/16:1(9Z)); PGP(16:0/16:1(9Z)); Palmitoleyl-CoA; Palmityl-CoA; Phosphate; Pyrophosphate; Water

## Reactions
1. NADH + Dihydroxyacetone phosphate + Hydrogen Ion => NAD + Glycerol 3-phosphate; enzyme: Glycerol-3-phosphate dehydrogenase [NAD(+)], cytoplasmic (Gpd1l)
2. Palmityl-CoA + Glycerol 3-phosphate => Coenzyme A + LPA(16:0/0:0); enzyme: Glycerol-3-phosphate acyltransferase 2, mitochondrial (Gpat2)
3. LPA(16:0/0:0) + Palmitoleyl-CoA => Coenzyme A + PA(16:0/16:1(9Z)); enzyme: 1-acylglycerol-3-phosphate O-acyltransferase 1
4. Transport: PA(16:0/16:1(9Z)) [Mitochondrial Outer Membrane] => PA(16:0/16:1(9Z)) [Mitochondrial Inner Membrane]
5. Cytidine triphosphate + PA(16:0/16:1(9Z)) => CDP-DG(16:0/16:1(9Z)) + Pyrophosphate; enzyme: Phosphatidate cytidylyltransferase (Cds2); EC 2.7.7.41
6. CDP-DG(16:0/16:1(9Z)) + Glycerol 3-phosphate => PGP(16:0/16:1(9Z)) + Cytidine monophosphate; enzyme: CDP-diacylglycerol--glycerol-3-phosphate 3-phosphatidyltransferase (Pgs1); EC 2.7.8.5
7. PGP(16:0/16:1(9Z)) + Water => PG(16:0/16:1(9Z)) + Phosphate; enzyme: Phosphatidylglycerophosphatase and protein-tyrosine phosphatase 1 (Ptpmt1)
8. PG(16:0/16:1(9Z)) + CDP-DG(16:0/18:2(9Z,12Z)) => Cytidine monophosphate + CL(16:0/16:1(9Z)/16:0/18:2(9Z,12Z)); enzyme: Cardiolipin synthase (CMP-forming) (Crls1)

## Linked pathways
Glycolysis via Dihydroxyacetone phosphate